One carbon pool by folate - Dietzia sp. oral taxon 368
KEGG pathway dit00670
Organism: Dietzia sp. oral taxon 368 (Prokaryotes > Bacteria > Actinomycetota > Dietzia)
The steps and any description are KEGG's general ones. This genome's genes are matched to them by orthology.
Class: Metabolism > Metabolism of cofactors and vitamins

C1-unit interconversion, prokaryotes (module M00140, partly present):
Step 1: Tetrahydrofolate <=> 5,10-Methylenetetrahydrofolate. 5,10-Methylenetetrahydrofolate + Glycine + H2O <=> Tetrahydrofolate + L-Serine (R00945, EC 2.1.2.1). Catalysed by glycine hydroxymethyltransferase: C3V38_00405.
Step 2: 5,10-Methylenetetrahydrofolate <=> 5,10-Methenyltetrahydrofolate. 5,10-Methylenetetrahydrofolate + NADP+ <=> 5,10-Methenyltetrahydrofolate + NADPH (R01220, EC 1.5.1.5). Catalysed by methylenetetrahydrofolate dehydrogenase (NADP+) / methenyltetrahydrofolate cyclohydrolase: C3V38_10360.
Step 3: 5,10-Methenyltetrahydrofolate <=> 10-Formyltetrahydrofolate. 5,10-Methenyltetrahydrofolate + H2O <=> 10-Formyltetrahydrofolate + H+ (R01655, EC 3.5.4.9). Catalysed by methylenetetrahydrofolate dehydrogenase (NADP+) / methenyltetrahydrofolate cyclohydrolase: C3V38_10360.
Step 4: 10-Formyltetrahydrofolate <=> Tetrahydrofolate. Reaction R00943. No gene is listed for this step.

Further reactions:
5-Methyltetrahydrofolate <=> Tetrahydrofolate. 5-Methyltetrahydrofolate + L-Homocysteine <=> Tetrahydrofolate + L-Methionine (R00946, EC 2.1.1.13). Catalysed by 5-methyltetrahydrofolate--homocysteine methyltransferase: metH (C3V38_13750).
Tetrahydrofolate <=> 5,10-Methylenetetrahydrofolate. [Protein]-S8-aminomethyldihydrolipoyllysine + Tetrahydrofolate <=> Dihydrolipoylprotein + 5,10-Methylenetetrahydrofolate + Ammonia (R04125, EC 2.1.2.10). Catalysed by glycine cleavage system T protein (aminomethyltransferase): gcvT (C3V38_11930).
5,10-Methylenetetrahydrofolate <=> Dihydrofolate. dUMP + 5,10-Methylenetetrahydrofolate <=> Dihydrofolate + dTMP (R02101, EC 2.1.1.45). Catalysed by thymidylate synthase: C3V38_01325.
Dihydrofolate <=> Tetrahydrofolate. Tetrahydrofolate + NAD+ <=> Dihydrofolate + NADH + H+ (R00936, EC 1.5.1.3). Catalysed by dihydrofolate reductase: C3V38_01330.
Dihydrofolate <=> Tetrahydrofolate. Tetrahydrofolate + NADP+ <=> Dihydrofolate + NADPH + H+ (R00939, EC 1.5.1.3). Catalysed by dihydrofolate reductase: C3V38_01330.
5,10-Methylenetetrahydrofolate <=> Tetrahydrofolate. 5,10-Methylenetetrahydrofolate + dUMP + NADPH + H+ <=> Tetrahydrofolate + dTMP + NADP+ (R06613, EC 2.1.1.148). Catalysed by thymidylate synthase (FAD): thyX (C3V38_14730).
5,10-Methylenetetrahydrofolate => 5-Methyltetrahydrofolate. 5-Methyltetrahydrofolate + NAD+ <=> 5,10-Methylenetetrahydrofolate + NADH + H+ (R07168, EC 1.5.1.54). Catalysed by methylenetetrahydrofolate reductase (NADH): metF (C3V38_12105).
5,10-Methenyltetrahydrofolate => Folinic acid. Folinic acid <=> 5,10-Methenyltetrahydrofolate + H2O (R02300, EC 2.1.2.10). Catalysed by glycine cleavage system T protein (aminomethyltransferase): gcvT.
Folinic acid => 5,10-Methenyltetrahydrofolate. ATP + Folinic acid + H+ <=> ADP + Orthophosphate + 5,10-Methenyltetrahydrofolate (R02301, EC 6.3.3.2). Catalysed by 5-formyltetrahydrofolate cyclo-ligase: C3V38_01065.
5,10-Methenyltetrahydrofolate => Tetrahydrofolate. 5'-Phosphoribosylglycinamide + 5,10-Methenyltetrahydrofolate + H2O <=> 5'-Phosphoribosyl-N-formylglycinamide + Tetrahydrofolate (R04326, EC 2.1.2.2). Catalysed by phosphoribosylglycinamide formyltransferase 1: C3V38_01240.
10-Formyltetrahydrofolate => Tetrahydrofolate. 10-Formyltetrahydrofolate + H2O <=> Formate + Tetrahydrofolate (R00944, EC 3.5.1.10). Catalysed by formyltetrahydrofolate deformylase: purU (C3V38_03255).
10-Formyltetrahydrofolate => Tetrahydrofolate. L-Methionyl-tRNA + 10-Formyltetrahydrofolate <=> Tetrahydrofolate + N-Formylmethionyl-tRNA (R03940, EC 2.1.2.9). Catalysed by methionyl-tRNA formyltransferase: C3V38_14170.
10-Formyltetrahydrofolate <=> Tetrahydrofolate. 10-Formyltetrahydrofolate + 5'-Phosphoribosylglycinamide <=> Tetrahydrofolate + 5'-Phosphoribosyl-N-formylglycinamide (R04325, EC 2.1.2.2). Catalysed by phosphoribosylglycinamide formyltransferase 1: C3V38_01240.
10-Formyltetrahydrofolate <=> Tetrahydrofolate. 10-Formyltetrahydrofolate + 1-(5'-Phosphoribosyl)-5-amino-4-imidazolecarboxamide <=> Tetrahydrofolate + 1-(5'-Phosphoribosyl)-5-formamido-4-imidazolecarboxamide (R04560, EC 2.1.2.3). Catalysed by phosphoribosylaminoimidazolecarboxamide formyltransferase / IMP cyclohydrolase: purH (C3V38_01235).
Folate => Tetrahydrofolate. Tetrahydrofolate + 2 NAD+ <=> Folate + 2 NADH + 2 H+ (R00937, EC 1.5.1.3). Catalysed by dihydrofolate reductase: C3V38_01330.
Folate => Tetrahydrofolate. Tetrahydrofolate + 2 NADP+ <=> Folate + 2 NADPH + 2 H+ (R00940, EC 1.5.1.3). Catalysed by dihydrofolate reductase: C3V38_01330.
Folate <=> Dihydrofolate. Dihydrofolate + NAD+ <=> Folate + NADH + H+ (R02235, EC 1.5.1.3). Catalysed by dihydrofolate reductase: C3V38_01330.
Folate <=> Dihydrofolate. Dihydrofolate + NADP+ <=> Folate + NADPH + H+ (R02236, EC 1.5.1.3). Catalysed by dihydrofolate reductase: C3V38_01330.

Modules complete in this genome:
Tetrahydrofolate biosynthesis, GTP => THF (M00126)
Glycine cleavage system (M00621)
